AGORA2 Streptococcus pneumoniae GA44378: Heme synthesis
Organism: Streptococcus pneumoniae GA44378
7 reactions and 2 genes.

1. Ferrochelatase, Cytosol (FCLTc)
   Fe2+ + Protoporphyrin -> 2 H+ + Protoheme  (cytosol)
   Genes: SPAR82_RS07860

2. glutamate-1-semialdehyde aminotransferase (G1SAT), EC 5.4.3.8
   L-Glutamate 1-semialdehyde <-> 5-Amino-4-oxopentanoate  (cytosol)

3. Porphobilinogen Synthase (PPBNGS), EC 4.2.1.24
   2 5-Amino-4-oxopentanoate -> 2 H2O + H+ + Porphobilinogen  (cytosol)

4. Hydroxymethylbilane Synthase (HMBS), EC 2.5.1.61, 4.3.1.8
   H2O + 4 Porphobilinogen -> Hydroxymethylbilane + 4 Ammonium  (cytosol)

5. Uroporphyrinogen-Iii Synthase (UPP3S), EC 4.2.1.75
   Hydroxymethylbilane -> H2O + Uroporphyrinogen III  (cytosol)

6. Uroporphyrinogen Decarboxylase (Uroporphyrinogen Iii) (UPPDC1), EC 4.1.1.37
   4 H+ + Uroporphyrinogen III -> 4 CO2 + Coproporphyrinogen III  (cytosol)

7. Coproporphyrinogen Oxidase (O2 Required) (CPPPGO), EC 1.3.3.3
   Coproporphyrinogen III + 2 H+ + O2 -> 2 CO2 + 2 H2O + Protoporphyrinogen IX  (cytosol)
   Genes: SPAR82_RS10010